1-Acyl-sn-glycero-3-phosphoethanolamine (N-C18:0) metabolism (SMP0695659)

Organism: Neisseria cinerea
Category: Metabolite Pathway / Metabolic
Propagated by homology from SMP0653491

Summary:
The metabolism of 1-Acyl-sn-glycero-3-phosphoethanolamine compounds represents a tightly coordinated sequence of biosynthetic and degradative processes that connect lipid metabolism with central carbon pathways such as glycolysis. The pathway typically begins with the formation of glycerol 3-phosphate, generated through the NADPH-dependent reduction of dihydroxyacetone phosphate (DHAP) by glycerol-3-phosphate dehydrogenase, linking the lipid pathway to glycolytic intermediates. This glycerol 3-phosphate then serves as a foundational scaffold for phospholipid biosynthesis. In the first acylation step, glycerol-3-phosphate acyltransferase transfers an acyl group from a corresponding acyl-CoA (such as lauroyl-, myristoyl-, or palmitoyl-CoA) to the sn-1 position, producing a lysophosphatidic acid (LysoPA) species. A second acyl chain, typically unsaturated, is added at the sn-2 position by 1-acylglycerol-3-phosphate O-acyltransferase, forming a fully acylated phosphatidic acid (PA). This PA is then activated by CDP-diglyceride synthetase using cytidine triphosphate (CTP) to yield CDP-diacylglycerol (CDP-DG), a key intermediate in the biosynthesis of phospholipids. Through the action of phosphatidylserine synthase, L-serine is incorporated to form phosphatidylserine (PS), which is subsequently decarboxylated by phosphatidylserine decarboxylase to produce phosphatidylethanolamine (PE). This PE can then undergo N-acylation of its ethanolamine headgroup, catalyzed by phospholipase A1, which transfers an additional acyl group (often saturated) from an acyl-CoA to form 1-Acyl-sn-glycero-3-phosphoethanolamine (N-acyl-PE). At this point, the N-acyl-PE molecule may function as a membrane-associated signaling or structural lipid. However, it can also be routed back into central metabolism. Glycerophosphoryl diester phosphodiesterase hydrolyzes the compound to yield 1-acyl-sn-glycerol 3-phosphate, ethanolamine, and a proton. The liberated ethanolamine is further catabolized by ethanolamine ammonia-lyase, which converts it into acetaldehyde and ammonia. Acetaldehyde is then oxidized by acetaldehyde dehydrogenase in the presence of NAD⁺ and Coenzyme A to form acetyl-CoA, a core metabolic intermediate that feeds directly into the TCA cycle or glycolysis via the acetyl-CoA.